AGORA2 Staphylococcus aureus subsp aureus CIG1750: Aminosugar metabolism
Organism: Staphylococcus aureus subsp aureus CIG1750
13 reactions and 20 genes.

1. N-Acetylneuraminate lyase (ACNML), EC 4.1.3.3
   N-acetylneuraminate => N-acetyl-D-mannosamine + Pyruvate  (cytosol)
   Genes: DH54_RS09335

2. N-Acetyl-D-Mannosamine Kinase (AMANK), EC 2.7.1.60
   N-acetyl-D-mannosamine + ATP => N-acetyl-D-mannosamine 6-phosphate(2-) + ADP + H+  (cytosol)
   Genes: DH54_RS09340

3. N-acetylmannosamine 6-phosphate epimerase (AMANAPEr), EC 5.1.3.9
   N-acetyl-D-mannosamine 6-phosphate(2-) <=> N-acetyl-D-glucosamine 6-phosphate(2-)  (cytosol)
   Genes: DH54_RS09350

4. N-Acetylglucosamine-6-Phosphate Deacetylase (AGDC), EC 3.5.1.25
   N-acetyl-D-glucosamine 6-phosphate(2-) + H2O => Acetate + D-Glucosamine 6-phosphate  (cytosol)
   Genes: DH54_RS10545

5. Glucosamine-6-Phosphate Deaminase (G6PDA), EC 3.5.99.6
   D-Glucosamine 6-phosphate + H2O => D-Fructose 6-phosphate + Ammonium  (cytosol)
   Genes: DH54_RS09910

6. Glutamine-Fructose-6-Phosphate Transaminase (GF6PTA), EC 2.6.1.16
   D-Fructose 6-phosphate + L-glutamine => D-Glucosamine 6-phosphate + L-glutamate  (cytosol)
   Genes: 931439.3.2830.peg

7. UDP-N-acetyl-D-glucosamine 2-epimerase (Hydrolysis) (UAG2EMA), EC 3.2.1.183, 5.1.3.14, 5.1.3.7
   H2O + UDP-N-acetyl-alpha-D-glucosamine(2-) <=> N-acetyl-D-mannosamine + H+ + UDP  (cytosol)
   Genes: DH54_RS08580 or DH54_RS08430 or DH54_RS08620 or DH54_RS18475 or DH54_RS08470

8. UDP-N-Acetylglucosamine Diphosphorylase (UAGDP), EC 2.7.7.23
   N-Acetyl-D-glucosamine 1-phosphate + H+ + UTP => Diphosphate + UDP-N-acetyl-alpha-D-glucosamine(2-)  (cytosol)
   Genes: 931439.3.923_5_4.peg

9. UDP-N-acetylglucosamine 2-epimerase (UAG2E), EC 5.1.3.14
   UDP-N-acetyl-alpha-D-glucosamine(2-) <=> UDP-N-acetyl-D-mannosamine  (cytosol)
   Genes: DH54_RS08580 or DH54_RS08430 or DH54_RS08620 or DH54_RS18475 or DH54_RS08470

10. beta-1,4-N-acetylmannosaminyltransferase (UACMAMAT), EC 2.4.1.187
   UDP-N-acetyl-D-mannosamine + Undecaprenyl diphospho N-acetyl-glucosamine <=> N-Acetyl-beta-D-mannosaminyl-1,4-N-acetyl-D- glucosaminyldiphosphoundecaprenol + H+ + UDP  (cytosol)
   Genes: DH54_RS10235

11. UDP-N-acetyl-D-mannosamine oxidoreductase (UACMAMO), EC 1.1.1.336
   H2O + 2 NAD+ + UDP-N-acetyl-D-mannosamine => 3 H+ + 2 NADH + UDP-N-acetyl-D-mannosaminouronate  (cytosol)
   Genes: DH54_RS08465 or DH54_RS08615

12. UDP-N-Acetylglucosamine 4-Epimerase (UAG4E), EC 5.1.3.7
   UDP-N-acetyl-alpha-D-glucosamine(2-) <=> UDP-N-acetyl-D-galactosamine(2-)  (cytosol)
   Genes: DH54_RS08295 or DH54_RS08460 or DH54_RS08610

13. UDP-N-acetylglucosamine 1-carboxyvinyltransferase (EC 2.5.1.7) (UAGCVT_r)
   Phosphoenolpyruvate + UDP-N-acetyl-alpha-D-glucosamine(2-) <=> phosphate + UDP-N-acetyl-3-O-(1-carboxyvinyl)-D-glucosamine  (cytosol)
   Genes: DH54_RS18420 or DH54_RS18535